Glycolysis/gluconeogenesis in Helicobacter pylori GAM264Ai
Subsystem of AGORA2 Helicobacter pylori GAM264Ai, a genome-scale metabolic model of Helicobacter pylori GAM264Ai, version 2.01. It holds 23 reactions and 22 genes.
Reactions are grouped by the subsystem they have in other AGORA2 strains.

1. alcohol dehydrogenase (ethanol) (ALCD2x), EC 1.1.1.1, 1.1.1.71
   Ethanol + NAD+ <=> Acetaldehyde + H+ + NADH  (cytoplasm)
   Genes: HMPREF1420_RS09710 or HMPREF1420_RS06860 or HMPREF1420_RS06860 or HMPREF1420_RS09710
   Rhea 25293; KEGG R00754; MetaNetX MNXR95725

2. Aldehyde Dehydrogenase (Acetaldehyde, NAD) (ALDD2x), EC 1.2.1.3, 1.2.1.5
   Acetaldehyde + H2O + NAD+ => Acetate + 2 H+ + NADH  (cytoplasm)
   Genes: WP_001957225.1
   Rhea 25297; KEGG R00710; MetaNetX MNXR95749

3. Acetyl Coenzyme A Synthetase (ACS), EC 6.2.1.1
   Acetate + ATP + CoA => Acetyl-CoA + AMP + Diphosphate  (cytoplasm)
   Genes: HMPREF1420_RS03750 or WP_001956663.1
   Rhea 23179; KEGG R00235; MetaNetX MNXR95413

4. pyruvate dehydrogenase (dihydrolipoamide) reversible (PDHbr), EC 2.3.1.12
   S-Acetyldihydrolipoamide + CoA <=> Acetyl-CoA + dihydrolipoamide  (cytoplasm)
   MetaNetX MNXR55828

5. pyruvate dehydrogenase (dihydrolipoamide dehydrogenase) (PDHc), EC 1.8.1.4
   dihydrolipoamide + NAD+ => H+ + lipoamide + NADH  (cytoplasm)
   MetaNetX MNXR55548

6. pyruvate dehydrogenase (lipoamide) (PDHa), EC 1.2.4.1
   H+ + lipoamide + Pyruvate => S-Acetyldihydrolipoamide + CO2  (cytoplasm)

7. Enolase (ENO), EC 4.2.1.11
   D-Glycerate 2-phosphate <=> H2O + Phosphoenolpyruvate  (cytoplasm)
   Genes: 1159048.3.1540_3.peg
   Rhea 10167; KEGG R00658; MetaNetX MNXR97932

8. Fructose-Bisphosphate Aldolase (FBA), EC 4.1.2.13
   D-Fructose 1,6-bisphosphate <=> Dihydroxyacetone phosphate + Glyceraldehyde 3-phosphate  (cytoplasm)
   Genes: 1159048.3.1561_5.peg
   Rhea 14732; KEGG R01068; MetaNetX MNXR99459

9. Triose-Phosphate Isomerase (TPI), EC 5.3.1.1
   Dihydroxyacetone phosphate <=> Glyceraldehyde 3-phosphate  (cytoplasm)
   Genes: 1159048.3.1579_45.peg
   KEGG R01015; MetaNetX MNXR104918

10. Glyceraldehyde-3-Phosphate Dehydrogenase (GAPD), EC 1.2.1.12, 1.2.1.59
   Glyceraldehyde 3-phosphate + NAD+ + phosphate <=> 3-Phospho-D-glyceroyl phosphate + H+ + NADH  (cytoplasm)
   Genes: 1159048.3.1369_11.peg or 1159048.3.540_11.peg
   Rhea 10303; KEGG R01061; MetaNetX MNXR100040

11. Diphosphoglyceromutase (DPGM), EC 5.4.2.4
   3-Phospho-D-glyceroyl phosphate <=> 2,3-bisphosphonato-D-glycerate(5-) + H+  (cytoplasm)
   Genes: HMPREF1420_RS08765
   MetaNetX MNXR97765

12. Phosphoglycerate Kinase (PGK), EC 2.7.2.3
   3-Phospho-D-glycerate + ATP <=> 3-Phospho-D-glyceroyl phosphate + ADP  (cytoplasm)
   Genes: 1159048.3.1368_30.peg
   Rhea 14804; KEGG R01512; MetaNetX MNXR102538

13. Fructose-Bisphosphatase (FBP), EC 3.1.3.11
   D-Fructose 1,6-bisphosphate + H2O => D-Fructose 6-phosphate + phosphate  (cytoplasm)
   Genes: 1159048.3.930_8.peg
   MetaNetX MNXR99465

14. beta-D-Glucose 6-phosphate ketol-isomerase (G6PI3), EC 5.3.1.9
   beta-D-glucose 6-phosphate <=> D-Fructose 6-phosphate  (cytoplasm)
   Genes: WP_000957620.1 or HMPREF1420_RS06590
   MetaNetX MNXR82946

15. Glucose-6-Phosphate Isomerase (PGI), EC 5.3.1.9
   D-Glucose 6-phosphate <=> D-Fructose 6-phosphate  (cytoplasm)
   Genes: 1159048.3.867_27.peg
   MetaNetX MNXR102535

16. Hexokinase (D-Glucose:ATP) (HEX1), EC 2.7.1.1, 2.7.1.2
   ATP + D-glucose => ADP + D-Glucose 6-phosphate + H+  (cytoplasm)
   Genes: WP_001126930.1 or HMPREF1420_RS09705
   Rhea 17828; KEGG R00299; MetaNetX MNXR100612

17. alpha-D-Glucose 6-phosphate ketol-isomerase (G6PI), EC 5.3.1.9
   D-Glucose 6-phosphate <=> beta-D-glucose 6-phosphate  (cytoplasm)
   Genes: HMPREF1420_RS06590 or WP_000957620.1
   MetaNetX MNXR69084

18. Phosphoglucomutase (PGMT), EC 5.4.2.2, 5.4.2.5, 5.4.2.8
   D-Glucose 1-phosphate <=> D-Glucose 6-phosphate  (cytoplasm)
   Genes: HMPREF1420_RS08765
   KEGG R08639; MetaNetX MNXR102548

19. ATPD-glucose 6-phosphotransferase (HEXb), EC 2.7.1.1
   ATP + beta D-glucose => ADP + beta-D-glucose 6-phosphate + H+  (cytoplasm)
   Genes: HMPREF1420_RS09705 or WP_001126930.1
   MetaNetX MNXR5673

20. Phosphofructokinase (PFK_2), EC 2.7.1.11
   ATP + D-Tagatose 6-phosphate => ADP + H+ + D-Tagatose 1,6-biphosphate  (cytoplasm)
   Genes: WP_001953122.1
   MetaNetX MNXR4173

21. Phosphoglycerate Mutase (PGM), EC 5.4.2.1, 5.4.2.11, 5.4.2.12
   D-Glycerate 2-phosphate <=> 3-Phospho-D-glycerate  (cytoplasm)
   Genes: 1159048.3.664_34.peg
   Rhea 15904; KEGG R01518; MetaNetX MNXR102547

22. phosphoenolpyruvate synthase (PPS), EC 2.7.9.2
   ATP + H2O + Pyruvate => AMP + 2 H+ + Phosphoenolpyruvate + phosphate  (cytoplasm)
   Genes: WP_001935027.1 or HMPREF1420_RS09800
   MetaNetX MNXR4414

23. D-Glyceraldehyde:NAD+ Oxidoreductase Ec:1.2.1.3 (r0392)
   D-Glyceraldehyde + H2O + NAD+ <=> D-glycerate + 2 H+ + NADH  (cytoplasm)
   Genes: WP_001957225.1
   MetaNetX MNXR2740